L_lactis_NZ9000 (DriesClose/Validation-PaRMMoSaHN): guanine and guanosine salvage
Organism: an organism or community that the file does not name
18 reactions and 6 genes.

1. Adenosine:phosphate alpha-D-ribosyltransferase (rxn01138_c0), EC 2.4.2.1
   Phosphate + Adenosine <-> Adenine + Ribose 1-phosphate  (cytosol)
   Genes: KDHFCO_08290

2. AMP:diphosphate phospho-D-ribosyltransferase (rxn00139_c0), EC 2.4.2.7
   PRPP + Adenine -> PPi + H+ + AMP  (cytosol)
   Genes: KDHFCO_00090 or KDHFCO_03220 or KDHFCO_05205

3. Deoxyadenosine:orthophosphate ribosyltransferase (rxn01859_c0), EC 2.4.2.1
   Phosphate + Deoxyadenosine <-> Adenine + deoxyribose-1-phosphate  (cytosol)
   Genes: KDHFCO_08290

4. Deoxyguanosine:orthophosphate ribosyltransferase (rxn01446_c0), EC 2.4.2.2, 2.4.2.4
   Phosphate + Deoxyguanosine <-> Guanine + deoxyribose-1-phosphate  (cytosol)
   Genes: KDHFCO_05560 or KDHFCO_08290

5. GMP:diphosphate 5-phospho-alpha-D-ribosyltransferase (rxn00915_c0), EC 2.4.2.7
   PRPP + Guanine -> PPi + H+ + GMP  (cytosol)
   Genes: KDHFCO_00090 or KDHFCO_03220 or KDHFCO_05205 or KDHFCO_07060

6. guanosine:phosphate alpha-D-ribosyltransferase (rxn01548_c0), EC 2.4.2.1
   Phosphate + Guanosine <-> Ribose 1-phosphate + Guanine  (cytosol)
   Genes: KDHFCO_08290

7. inosine:phosphate alpha-D-ribosyltransferase (rxn01358_c0), EC 2.4.2.1
   Phosphate + Inosine <-> Ribose 1-phosphate + HYXN  (cytosol)
   Genes: KDHFCO_08290

8. IMP:diphosphate phospho-D-ribosyltransferase (rxn00836_c0), EC 2.4.2.8
   PRPP + HYXN -> PPi + H+ + IMP  (cytosol)
   Genes: KDHFCO_00090 or KDHFCO_05205

9. Deoxyinosine:orthophosphate ribosyltransferase (rxn01985_c0), EC 2.4.2.2, 2.4.2.4
   Phosphate + Deoxyinosine <-> HYXN + deoxyribose-1-phosphate  (cytosol)
   Genes: KDHFCO_05560 or KDHFCO_08290

10. deoxyuridine:orthophosphate 2-deoxy-D-ribosyltransferase (rxn01799_c0), EC 2.4.2.2, 2.4.2.4
   Phosphate + Deoxyuridine <-> Uracil + deoxyribose-1-phosphate  (cytosol)
   Genes: KDHFCO_05560 or KDHFCO_08290

11. purine-nucleoside:phosphate ribosyltransferase (rxn01684_c0), EC 2.4.2.1
   Phosphate + Nebularine <-> Ribose 1-phosphate + Purine  (cytosol)
   Genes: KDHFCO_08290

12. N-Ribosylnicotinamide:orthophosphate ribosyltransferase (rxn01646_c0), EC 2.4.2.1
   Phosphate + N-Ribosylnicotinamide -> H+ + Ribose 1-phosphate + Nicotinamide  (cytosol)
   Genes: KDHFCO_08290

13. Nicotinate D-ribonucleoside:orthophosphate ribosyltransferase (rxn01647_c0), EC 2.4.2.1
   Phosphate + Nicotinate D-ribonucleoside -> H+ + Ribose 1-phosphate + Niacin  (cytosol)
   Genes: KDHFCO_08290

14. Xanthosine:orthophosphate ribosyltransferase (rxn01649_c0), EC 2.4.2.1
   Phosphate + Xanthosine -> Ribose 1-phosphate + XAN  (cytosol)
   Genes: KDHFCO_08290

15. XMP:pyrophosphate phosphoribosyltransferase (rxn01544_c0), EC 2.4.2.22
   PRPP + XAN -> PPi + H+ + XMP  (cytosol)
   Genes: KDHFCO_00090 or KDHFCO_05205 or KDHFCO_07060

16. 6-thioinosine 5'-monophosphate:diphosphate phospho-D-ribosyltransferase (rxn11765_c0), EC 2.4.2.8
   PRPP + Mercaptopurine <-> PPi + 6-Thioinosine 5'-monophosphate  (cytosol)
   Genes: KDHFCO_00090 or KDHFCO_05205

17. 6-methylthiopurine 5'-monophosphate ribonucleotide:diphosphate phospho-D-ribosyltransferase (rxn11766_c0), EC 2.4.2.8
   PRPP + 6-Methylmercaptopurine -> PPi + 6-Methylthioinosine-5'-monophosphate  (cytosol)
   Genes: KDHFCO_00090 or KDHFCO_05205

18. 6-thioguanosine monophosphate:diphosphate phospho-D-ribosyltransferase (rxn11773_c0), EC 2.4.2.8
   PRPP + Thioguanine <-> PPi + 6-Thioguanosine monophosphate  (cytosol)
   Genes: KDHFCO_00090 or KDHFCO_05205